KBase model GCF_000470775.1: Histidine metabolism
Organism: Leifsonia xyli subsp. cynodontis DSM 46306
11 reactions and 14 genes.
The model file names no subsystems; reactions are grouped by the subsystem or pathway that their identifiers have in BiGG, VMH, KEGG or MetaCyc, so a group may be only a fragment of its pathway.

1. 5-Amino-2-oxopentanoate:2-oxoglutarate aminotransferase (rxn02320_c0), EC 2.6.1.9
   2-Oxoglutarate + L-histidinol-phosphate <=> L-Glutamate + imidazole acetol-phosphate  (cytosol)
   Genes: O159_RS08010 and O159_RS12470

2. 1-(5-phospho-D-ribosyl)-ATP:diphosphate phospho-alpha-D-ribosyl-transferase (rxn00789_c0), EC 2.4.2.17
   ATP + PRPP => PPi + H+ + Phosphoribosyl-ATP  (cytosol)
   Genes: O159_RS05515

3. Phosphoribosyl-ATP pyrophosphohydrolase (rxn02834_c0), EC 3.6.1.31
   H2O + Phosphoribosyl-ATP => PPi + 2 H+ + Phosphoribosyl-AMP  (cytosol)
   Genes: O159_RS05510 and O159_RS05525

4. 1-(5-phospho-D-ribosyl)-AMP 1,6-hydrolase (rxn02835_c0), EC 3.5.4.19
   H2O + Phosphoribosyl-AMP <=> phosphoribosylformiminoaicar-phosphate  (cytosol)
   Genes: O159_RS05525 and O159_RS05510

5. N-(5'-Phospho-D-ribosylformimino)-5-amino-1- (5''-phospho-D-ribosyl)-4-imidazolecarboxamide ketol-isomerase (rxn03175_c0), EC 5.3.1.16
   H+ + phosphoribosylformiminoaicar-phosphate <=> phosphoribulosylformimino-AICAR-phosphate  (cytosol)
   Genes: O159_RS07995

6. Imidazole-glycerol-3-phosphate synthase (rxn03135_c0), EC 2.4.2.-, 4.1.3.-, 4.3.2.10
   L-Glutamine + phosphoribulosylformimino-AICAR-phosphate => L-Glutamate + 2 H+ + D-erythro-imidazol-glycerol-phosphate + AICAR  (cytosol)
   Genes: O159_RS08000 and O159_RS05520

7. D-erythro-1-(Imidazol-4-yl)glycerol 3-phosphate hydro-lyase (rxn02473_c0), EC 4.2.1.19
   D-erythro-imidazol-glycerol-phosphate => H2O + imidazole acetol-phosphate  (cytosol)
   Genes: O159_RS08005

8. L-Histidinol-phosphate phosphohydrolase (rxn02160_c0), EC 3.1.3.15
   H2O + L-histidinol-phosphate => Phosphate + L-Histidinol  (cytosol)
   Genes: O159_RS04180

9. L-Histidinol:NAD+ oxidoreductase (rxn02159_c0), EC 1.1.1.23
   NAD + L-Histidinol <=> NADH + H+ + L-Histidinal  (cytosol)
   Genes: O159_RS07350

10. L-Histidinal:NAD+ oxidoreductase (rxn00863_c0), EC 1.1.1.23
   H2O + NAD + L-Histidinal => NADH + 2 H+ + L-Histidine  (cytosol)
   Genes: O159_RS07350

11. Imidazole acetaldehyde:NAD+ oxidoreductase (rxn02853_c0), EC 1.2.1.3
   H2O + NAD + Imidazole acetaldehyde => NADH + 2 H+ + 4-Imidazoleacetate  (cytosol)
   Genes: O159_RS03505 and O159_RS03510 and O159_RS04285